One subsystem of Phycisphaera-mikurensis (paromita98/RECONSTRUCTION-OF-GENOME-SCALE-METABOLIC-MODEL), a genome-scale metabolic model of Phycisphaera mikurensis: 10 reactions and 1 gene.

1. Acetamide amidohydrolase, EC 3.5.1.4
   H2O + Acetamide → NH3 + Acetate  (cytosol)

2. L-Tryptophan:2-oxoglutarate aminotransferase, EC 2.6.1.1, 2.6.1.57, 2.6.1.27
   2-Oxoglutarate + L-Tryptophan ⇌ L-Glutamate + Indolepyruvate  (cytosol)
   Genes: NC_017080_1_2456569_2455376

3. 5-Hydroxy-L-tryptophan:2-oxoglutarate aminotransferase, EC 2.6.1.1, 2.6.1.57, 2.6.1.27
   2-Oxoglutarate + 5-Hydroxy-L-tryptophan ⇌ L-Glutamate + 5-Hydroxyindolepyruvate  (cytosol)
   Genes: NC_017080_1_2456569_2455376

4. 2-phenylacetamide amidohydrolase, EC 3.5.1.4
   H+ + H2O + 2-Phenylacetamide → NH3 + PACT  (cytosol)

5. Indole-3-acetamide amidohydrolase, EC 3.5.1.4
   H2O + Indole-3-acetamide → NH3 + Indoleacetate  (cytosol)

6. 4-Guanidinobutanamide amidohydrolase, EC 3.5.1.4
   H2O + 4-Guanidinobutanamide → NH3 + 4-Guanidinobutanoate  (cytosol)

7. AMID5, EC 3.5.1.4
   H2O + Acrylamide → NH3 + Acrylate  (cytosol)

8. Acylamide aminohydrolase, EC 3.5.1.4
   H2O + Benzamide → NH3 + Benzoate  (cytosol)

9. Monocarboxylic acid amide amidohydrolase, EC 3.5.1.4
   H2O + Monocarboxylic acid amide → NH3 + Carboxylic acid  (cytosol)

10. Nicotinamidase, EC 3.5.1.4
   H2O + Nicotinamide → NH3 + Niacin  (cytosol)

Subsystem: indole-3-acetate biosynthesis II